One subsystem of iPSC_DA (opencobra/cobratoolbox), a genome-scale metabolic model of Homo sapiens: 3 reactions and 18 genes.

1. HMR_5286
   96 H2O + 96 ATP + Gm2A → 96 Orthophosphate + 10 L-Alanine + 11 L-Glutamate + 13 Glycine + 19 L-Proline + 12 L-Isoleucine + 96 ADP + 10 L-Threonine + 4 L-Arginine + 3 L-Asparagine + 9 L-Aspartate + 8 L-Cysteine + 4 L-Glutamine + 3 L-Histidine + 28 L-Leucine + 11 L-Lysine + 4 L-Methionine + 5 L-Phenylalanine + 20 L-Serine + 3 L-Tryptophan + 4 L-Tyrosine + 12 L-Valine  (lysosome)
   Genes: CTSA or CTSG or LGMN or CTSZ or CTSH or CTSC or CTSD or NAPSA or CTSL or CTSV or CTSK or CTSS or CTSB or TPP1 or CTSW or CTSF or CTSE or CTSO

2. HMR_5290
   2281 H2O + 2281 ATP + ApoB48 → 2281 Orthophosphate + 276 L-Alanine + 297 L-Glutamate + 207 Glycine + 171 L-Proline + 287 L-Isoleucine + 2281 ADP + 299 L-Threonine + 150 L-Arginine + 245 L-Asparagine + 234 L-Aspartate + 24 L-Cysteine + 231 L-Glutamine + 114 L-Histidine + 536 L-Leucine + 356 L-Lysine + 79 L-Methionine + 224 L-Phenylalanine + 393 L-Serine + 37 L-Tryptophan + 153 L-Tyrosine + 250 L-Valine  (lysosome)
   Genes: CTSA or CTSG or LGMN or CTSZ or CTSH or CTSC or CTSD or NAPSA or CTSL or CTSV or CTSK or CTSS or CTSB or TPP1 or CTSW or CTSF or CTSE or CTSO

3. HMR_9817
   52 H2O + 52 ATP + Reduced Thioredoxin → 52 ADP + 52 Orthophosphate + 10 L-Glutamate + 7 L-Aspartate + 8 L-Alanine + 3 L-Asparagine + 5 L-Cysteine + 5 L-Glutamine + 5 Glycine + 7 L-Serine + 4 L-Threonine + 12 L-Lysine + 3 L-Methionine + L-Histidine + L-Tyrosine + 4 L-Isoleucine + 6 L-Leucine + L-Tryptophan + 9 L-Phenylalanine + 3 L-Proline + 11 L-Valine  (cytosol)

Genes: CTSA, CTSG, LGMN, CTSZ, CTSH, CTSC, CTSD, NAPSA, CTSL, CTSV, CTSK, CTSS, CTSB, TPP1, CTSW, CTSF, CTSE, CTSO

Subsystem: Protein degradation